Biosynthesis of cofactors - Flavobacterium fluviale
KEGG pathway ffl01240
Organism: Flavobacterium fluviale (Prokaryotes > Bacteria > Bacteroidota > Flavobacterium)
The steps and any description are KEGG's general ones. This genome's genes are matched to them by orthology.
Class: Pathway map

Heme biosynthesis, plants and bacteria, glutamate => heme (module M00121, complete in this genome):
1. L-Glutamate => L-Glutamyl-tRNA(Glu). tRNA(Glu) + L-Glutamate + ATP <=> L-Glutamyl-tRNA(Glu) + Diphosphate + AMP (R05578, EC 6.1.1.17). Catalysed by glutamyl-tRNA synthetase: HYN86_04515.
2. L-Glutamyl-tRNA(Glu) => (S)-4-Amino-5-oxopentanoate. L-Glutamyl-tRNA(Glu) + NADPH + H+ <=> (S)-4-Amino-5-oxopentanoate + tRNA(Glu) + NADP+ (R04109, EC 1.2.1.70). Catalysed by glutamyl-tRNA reductase: hemA (HYN86_04220).
3. (S)-4-Amino-5-oxopentanoate => 5-Aminolevulinate. 5-Aminolevulinate <=> (S)-4-Amino-5-oxopentanoate (R02272, EC 5.4.3.8). Catalysed by glutamate-1-semialdehyde 2,1-aminomutase: hemL (HYN86_09095).
4. 5-Aminolevulinate => Porphobilinogen. 2 5-Aminolevulinate <=> Porphobilinogen + 2 H2O (R00036, EC 4.2.1.24). Catalysed by porphobilinogen synthase: HYN86_04280.
5. Porphobilinogen => Hydroxymethylbilane. 4 Porphobilinogen + H2O <=> Hydroxymethylbilane + 4 Ammonia (R00084, EC 2.5.1.61). Catalysed by hydroxymethylbilane synthase: HYN86_04225.
6. Hydroxymethylbilane => Uroporphyrinogen III. Hydroxymethylbilane <=> Uroporphyrinogen III + H2O (R03165, EC 4.2.1.75). Catalysed by uroporphyrinogen-III synthase: HYN86_02690, HYN86_04230.
7. Uroporphyrinogen III => Coproporphyrinogen III. Uroporphyrinogen III <=> Coproporphyrinogen III + 4 CO2 (R03197, EC 4.1.1.37). Catalysed by uroporphyrinogen decarboxylase: hemE (HYN86_04235).
8. Coproporphyrinogen III => Protoporphyrinogen IX. Coproporphyrinogen III + Oxygen <=> Protoporphyrinogen IX + 2 CO2 + 2 H2O (R03220, EC 1.3.3.3). Catalysed by coproporphyrinogen III oxidase: HYN86_04250. Alternatively: Coproporphyrinogen III + 2 S-Adenosyl-L-methionine <=> Protoporphyrinogen IX + 2 CO2 + 2 L-Methionine + 2 5'-Deoxyadenosine (R06895, EC 1.3.98.3). Catalysed by oxygen-independent coproporphyrinogen III oxidase: hemN (HYN86_11830).
9. Protoporphyrinogen IX => Protoporphyrin. Protoporphyrinogen IX + 3 Acceptor <=> Protoporphyrin + 3 Reduced acceptor (R12605, EC 1.3.99.-). Catalysed by protoporphyrinogen IX oxidase: HYN86_04200.
10. Protoporphyrin => Heme. Protoporphyrin + Fe2+ <=> Heme + 2 H+ (R00310, EC 4.98.1.1). Catalysed by protoporphyrin/coproporphyrin ferrochelatase: HYN86_04205.

Pyrimidine ribonucleotide biosynthesis, UMP => UDP/UTP,CDP/CTP (module M00052, complete in this genome):
1. UMP <=> UDP. ATP + UMP <=> ADP + UDP (R00158, EC 2.7.4.22). Catalysed by uridylate kinase: HYN86_02765.
2. UDP <=> UTP. ATP + UDP <=> ADP + UTP (R00156, EC 2.7.4.6). Catalysed by nucleoside-diphosphate kinase: HYN86_20545.
3. UTP => CTP. ATP + UTP + Ammonia <=> ADP + Orthophosphate + CTP (R00571, EC 6.3.4.2). Catalysed by CTP synthase: HYN86_11135. Alternatively: ATP + UTP + L-Glutamine + H2O <=> ADP + Orthophosphate + CTP + L-Glutamate (R00573, EC 6.3.4.2). Catalysed by CTP synthase: HYN86_11135.
4. CTP <=> CDP. ATP + CDP <=> ADP + CTP (R00570, EC 2.7.4.6). Catalysed by nucleoside-diphosphate kinase: HYN86_20545.

Coenzyme A biosynthesis, pantothenate => CoA (module M00120, complete in this genome):
1. Pantothenate => D-4'-Phosphopantothenate. ATP + Pantothenate <=> ADP + D-4'-Phosphopantothenate (R03018, EC 2.7.1.33). Catalysed by type III pantothenate kinase: HYN86_06540.
2. D-4'-Phosphopantothenate => (R)-4'-Phosphopantothenoyl-L-cysteine. CTP + D-4'-Phosphopantothenate + L-Cysteine <=> CMP + Diphosphate + (R)-4'-Phosphopantothenoyl-L-cysteine (R04231, EC 6.3.2.5). Catalysed by phosphopantothenoylcysteine decarboxylase / phosphopantothenate---cysteine ligase: coaBC (HYN86_12685).
3. (R)-4'-Phosphopantothenoyl-L-cysteine => Pantetheine 4'-phosphate. (R)-4'-Phosphopantothenoyl-L-cysteine <=> Pantetheine 4'-phosphate + CO2 (R03269, EC 4.1.1.36). Catalysed by phosphopantothenoylcysteine decarboxylase / phosphopantothenate---cysteine ligase: coaBC.
4. Pantetheine 4'-phosphate => Dephospho-CoA. ATP + Pantetheine 4'-phosphate <=> Diphosphate + Dephospho-CoA (R03035, EC 2.7.7.3). Catalysed by pantetheine-phosphate adenylyltransferase: HYN86_12215.
5. Dephospho-CoA => CoA. ATP + Dephospho-CoA <=> ADP + CoA (R00130, EC 2.7.1.24). Catalysed by dephospho-CoA kinase: HYN86_12715.

Lipoic acid biosynthesis, plants and bacteria, octanoyl-ACP => dihydrolipoyl-E2/H (module M00881, complete in this genome):
1. Octanoyl-[acp] => [Lipoyl-carrier protein E2]-N6-octanoyl-L-lysine. Octanoyl-[acp] + Lipoyl-carrier protein E2 <=> [Lipoyl-carrier protein E2]-N6-octanoyl-L-lysine + Acyl-carrier protein (R12427, EC 2.3.1.181). Catalysed by lipoyl(octanoyl) transferase: HYN86_09180.
2. [Lipoyl-carrier protein E2]-N6-octanoyl-L-lysine => Enzyme N6-(dihydrolipoyl)lysine. [Lipoyl-carrier protein E2]-N6-octanoyl-L-lysine + [Fe-S] cluster scaffold protein carrying a [4Fe-4S]2+ cluster + 2 S-Adenosyl-L-methionine + 2 Reduced [2Fe-2S] ferredoxin + 8 H+ <=> Enzyme N6-(dihydrolipoyl)lysine + [Fe-S] cluster scaffold protein + 2 Hydrogen sulfide + 4 Fe2+ + 2 L-Methionine + 2 5'-Deoxyadenosine + 2 Oxidized [2Fe-2S] ferredoxin (R12423, EC 2.8.1.8). Catalysed by lipoyl synthase: lipA (HYN86_01125).
3. From the substrate of step 1: Octanoyl-[acp] => [Glycine cleavage system H]-N6-octanoyl-L-lysine. Octanoyl-[acp] + Glycine cleavage system H <=> [Glycine cleavage system H]-N6-octanoyl-L-lysine + Acyl-carrier protein (R12428, EC 2.3.1.181). Catalysed by lipoyl(octanoyl) transferase: HYN86_09180.
4. [Glycine cleavage system H]-N6-octanoyl-L-lysine => Dihydrolipoylprotein. [Glycine cleavage system H]-N6-octanoyl-L-lysine + [Fe-S] cluster scaffold protein carrying a [4Fe-4S]2+ cluster + 2 S-Adenosyl-L-methionine + 2 Reduced [2Fe-2S] ferredoxin + 8 H+ <=> Dihydrolipoylprotein + [Fe-S] cluster scaffold protein + 2 Hydrogen sulfide + 4 Fe2+ + 2 L-Methionine + 2 5'-Deoxyadenosine + 2 Oxidized [2Fe-2S] ferredoxin (R12424, EC 2.8.1.8). Catalysed by lipoyl synthase: lipA.

Riboflavin biosynthesis, plants and bacteria, GTP => riboflavin/FMN/FAD (module M00125, partly present):
1. GTP => 2,5-Diamino-6-(5-phospho-D-ribosylamino)pyrimidin-4(3H)-one. GTP + 4 H2O <=> Formate + 2,5-Diamino-6-(5-phospho-D-ribosylamino)pyrimidin-4(3H)-one + 2 Orthophosphate (R00425, EC 3.5.4.25). Catalysed by 3,4-dihydroxy 2-butanone 4-phosphate synthase / GTP cyclohydrolase II: ribB (HYN86_09835).
2. 2,5-Diamino-6-(5-phospho-D-ribosylamino)pyrimidin-4(3H)-one => 5-Amino-6-(5'-phosphoribosylamino)uracil. 2,5-Diamino-6-(5-phospho-D-ribosylamino)pyrimidin-4(3H)-one + H2O <=> 5-Amino-6-(5'-phosphoribosylamino)uracil + Ammonia (R03459, EC 3.5.4.26). Catalysed by diaminohydroxyphosphoribosylaminopyrimidine deaminase / 5-amino-6-(5-phosphoribosylamino)uracil reductase: ribD (HYN86_20900).
3. 5-Amino-6-(5'-phosphoribosylamino)uracil => 5-Amino-6-(5'-phospho-D-ribitylamino)uracil. 5-Amino-6-(5'-phospho-D-ribitylamino)uracil + NADP+ <=> 5-Amino-6-(5'-phosphoribosylamino)uracil + NADPH + H+ (R03458, EC 1.1.1.193). Catalysed by diaminohydroxyphosphoribosylaminopyrimidine deaminase / 5-amino-6-(5-phosphoribosylamino)uracil reductase: ribD.
4. 5-Amino-6-(5'-phospho-D-ribitylamino)uracil => 5-Amino-6-(1-D-ribitylamino)uracil. Reaction R07280. No gene is listed for this step.
5. New starting compound: D-Ribulose 5-phosphate => L-3,4-Dihydroxybutan-2-one 4-phosphate. D-Ribulose 5-phosphate <=> L-3,4-Dihydroxybutan-2-one 4-phosphate + Formate (R07281, EC 4.1.99.12). Catalysed by 3,4-dihydroxy 2-butanone 4-phosphate synthase / GTP cyclohydrolase II: ribB.
6. 5-Amino-6-(1-D-ribitylamino)uracil + L-3,4-Dihydroxybutan-2-one 4-phosphate => 6,7-Dimethyl-8-(D-ribityl)lumazine. 5-Amino-6-(1-D-ribitylamino)uracil + L-3,4-Dihydroxybutan-2-one 4-phosphate <=> 6,7-Dimethyl-8-(D-ribityl)lumazine + 2 H2O + Orthophosphate (R04457, EC 2.5.1.78). Catalysed by 6,7-dimethyl-8-ribityllumazine synthase: HYN86_01050.
7. 6,7-Dimethyl-8-(D-ribityl)lumazine => Riboflavin. 2 6,7-Dimethyl-8-(D-ribityl)lumazine <=> Riboflavin + 5-Amino-6-(1-D-ribitylamino)uracil (R00066, EC 2.5.1.9). Catalysed by riboflavin synthase: HYN86_03005.
8. Riboflavin => FMN. ATP + Riboflavin <=> ADP + FMN (R00549, EC 2.7.1.26). Catalysed by riboflavin kinase / FMN adenylyltransferase: HYN86_03660.
9. FMN => FAD. ATP + FMN <=> Diphosphate + FAD (R00161, EC 2.7.7.2). Catalysed by riboflavin kinase / FMN adenylyltransferase: HYN86_03660.

Tetrahydrofolate biosynthesis, GTP => THF (module M00126, partly present):
1. GTP => Formamidopyrimidine nucleoside triphosphate. GTP + H2O <=> Formamidopyrimidine nucleoside triphosphate (R00428, EC 3.5.4.16). Catalysed by GTP cyclohydrolase IA: HYN86_10610.
2. Formamidopyrimidine nucleoside triphosphate => 2,5-Diaminopyrimidine nucleoside triphosphate. Formamidopyrimidine nucleoside triphosphate + H2O <=> 2,5-Diaminopyrimidine nucleoside triphosphate + Formate (R05046, EC 3.5.4.16). Catalysed by GTP cyclohydrolase IA: HYN86_10610.
3. 2,5-Diaminopyrimidine nucleoside triphosphate <=> 2,5-Diamino-6-(5'-triphosphoryl-3',4'-trihydroxy-2'-oxopentyl)-amino-4-oxopyrimidine (R05048, EC 3.5.4.16). Catalysed by GTP cyclohydrolase IA: HYN86_10610.
4. 2,5-Diamino-6-(5'-triphosphoryl-3',4'-trihydroxy-2'-oxopentyl)-amino-4-oxopyrimidine => 7,8-Dihydroneopterin 3'-triphosphate. 7,8-Dihydroneopterin 3'-triphosphate + H2O <=> 2,5-Diamino-6-(5'-triphosphoryl-3',4'-trihydroxy-2'-oxopentyl)-amino-4-oxopyrimidine (R04639, EC 3.5.4.16). Catalysed by GTP cyclohydrolase IA: HYN86_10610.
5. 7,8-Dihydroneopterin 3'-triphosphate => Dihydroneopterin phosphate. Reaction R04638. No gene is listed for this step.
6. Dihydroneopterin phosphate => 7,8-Dihydroneopterin. Reaction R04621. No gene is listed for this step.
  Alternative to steps 5-6: 7,8-Dihydroneopterin 3'-triphosphate => 7,8-Dihydroneopterin. 7,8-Dihydroneopterin 3'-triphosphate + 3 H2O <=> 7,8-Dihydroneopterin + 3 Orthophosphate (R04620, EC 3.1.3.1). Catalysed by alkaline phosphatase: HYN86_18080.
7. 7,8-Dihydroneopterin => 6-(Hydroxymethyl)-7,8-dihydropterin. 7,8-Dihydroneopterin <=> Glycolaldehyde + 6-(Hydroxymethyl)-7,8-dihydropterin (R03504, EC 4.1.2.25). Catalysed by 7,8-dihydroneopterin aldolase/epimerase/oxygenase: folB (HYN86_04570).
8. 6-(Hydroxymethyl)-7,8-dihydropterin => 6-Hydroxymethyl-7,8-dihydropterin diphosphate. Reaction R03503. No gene is listed for this step.
9. From the product of step 7: 6-(Hydroxymethyl)-7,8-dihydropterin => Dihydropteroate. 6-(Hydroxymethyl)-7,8-dihydropterin + 4-Aminobenzoate <=> Dihydropteroate + H2O (R03066, EC 2.5.1.15). Catalysed by dihydropteroate synthase: folP (HYN86_12535).
10. From the product of step 8: 6-Hydroxymethyl-7,8-dihydropterin diphosphate => Dihydropteroate. 6-Hydroxymethyl-7,8-dihydropterin diphosphate + 4-Aminobenzoate <=> Diphosphate + Dihydropteroate (R03067, EC 2.5.1.15). Catalysed by dihydropteroate synthase: folP.
11. Dihydropteroate => Dihydrofolate. ATP + Dihydropteroate + L-Glutamate <=> ADP + Orthophosphate + Dihydrofolate (R02237, EC 6.3.2.12, 6.3.2.17). Catalysed by dihydrofolate synthase / folylpolyglutamate synthase: HYN86_02250.
12. Dihydrofolate <=> Tetrahydrofolate. Tetrahydrofolate + NAD+ <=> Dihydrofolate + NADH + H+ (R00936, EC 1.5.1.3). Catalysed by dihydrofolate reductase: HYN86_06805. Alternatively: Tetrahydrofolate + NADP+ <=> Dihydrofolate + NADPH + H+ (R00939, EC 1.5.1.3). Catalysed by dihydrofolate reductase: HYN86_06805.

Cobalamin biosynthesis, cobyrinate a,c-diamide => cobalamin (module M00122, partly present):
1. Cob(II)yrinate a,c diamide => Adenosyl cobyrinate a,c diamide. 2 ATP + 2 Cob(II)yrinate a,c diamide + [Reduced NADPH---hemoprotein reductase] <=> 2 Triphosphate + 2 Adenosyl cobyrinate a,c diamide + [Oxidized NADPH---hemoprotein reductase] (R12184, EC 2.5.1.17). Catalysed by cob(I)alamin adenosyltransferase: HYN86_20680.
2. Adenosyl cobyrinate a,c diamide => Adenosyl cobyrinate hexaamide. Reaction R05225. No gene is listed for this step.
3. Adenosyl cobyrinate hexaamide => Adenosyl cobinamide. Reaction R07302. No gene is listed for this step.
4. Adenosyl cobinamide => Adenosyl cobinamide phosphate. Adenosyl cobinamide + ATP <=> Adenosyl cobinamide phosphate + ADP (R05221, EC 2.7.1.156). Catalysed by adenosylcobinamide kinase / adenosylcobinamide-phosphate guanylyltransferase: HYN86_00425. Alternatively: Adenosyl cobinamide + GTP <=> Adenosyl cobinamide phosphate + GDP (R06558, EC 2.7.1.156). Catalysed by adenosylcobinamide kinase / adenosylcobinamide-phosphate guanylyltransferase: HYN86_00425.
5. Adenosyl cobinamide phosphate => Adenosine-GDP-cobinamide. Adenosyl cobinamide phosphate + GTP <=> Adenosine-GDP-cobinamide + Diphosphate (R05222, EC 2.7.7.62). Catalysed by adenosylcobinamide kinase / adenosylcobinamide-phosphate guanylyltransferase: HYN86_00425.
6. New starting compound: Dimethylbenzimidazole => N1-(5-Phospho-alpha-D-ribosyl)-5,6-dimethylbenzimidazole. Nicotinate D-ribonucleotide + Dimethylbenzimidazole <=> Nicotinate + N1-(5-Phospho-alpha-D-ribosyl)-5,6-dimethylbenzimidazole + H+ (R04148, EC 2.4.2.21). Catalysed by nicotinate-nucleotide--dimethylbenzimidazole phosphoribosyltransferase: HYN86_00430.
7. N1-(5-Phospho-alpha-D-ribosyl)-5,6-dimethylbenzimidazole => alpha-Ribazole. N1-(5-Phospho-alpha-D-ribosyl)-5,6-dimethylbenzimidazole + H2O <=> alpha-Ribazole + Orthophosphate (R04594, EC 3.1.3.73). Catalysed by alpha-ribazole phosphatase: cobC (HYN86_00440).
8. Adenosine-GDP-cobinamide + alpha-Ribazole => Cobamide coenzyme. Cobamide coenzyme + GMP <=> Adenosine-GDP-cobinamide + alpha-Ribazole (R05223, EC 2.7.8.26). Catalysed by adenosylcobinamide-GDP ribazoletransferase: HYN86_00435.

Siroheme biosynthesis, glutamyl-tRNA => siroheme (module M00846, partly present):
1. L-Glutamyl-tRNA(Glu) => (S)-4-Amino-5-oxopentanoate. Reaction R04109 (hemA), as in step 2 of module M00121.
2. (S)-4-Amino-5-oxopentanoate => 5-Aminolevulinate. Reaction R02272 (hemL), as in step 3 of module M00121.
3. 5-Aminolevulinate => Porphobilinogen. Reaction R00036 (HYN86_04280), as in step 4 of module M00121.
4. Porphobilinogen => Hydroxymethylbilane. Reaction R00084 (HYN86_04225), as in step 5 of module M00121.
5. Hydroxymethylbilane => Uroporphyrinogen III. Reaction R03165 (HYN86_02690, HYN86_04230), as in step 6 of module M00121.
6. Uroporphyrinogen III => Precorrin 2. 2 S-Adenosyl-L-methionine + Uroporphyrinogen III <=> 2 S-Adenosyl-L-homocysteine + Precorrin 2 (R03194, EC 2.1.1.107). Catalysed by uroporphyrin-III C-methyltransferase: cobA (HYN86_06975), cobA (HYN86_19050).
7. Precorrin 2 => Sirohydrochlorin. Precorrin 2 + NAD+ <=> Sirohydrochlorin + NADH + H+ (R03947, EC 1.3.1.76). Catalysed by precorrin-2 dehydrogenase: HYN86_06980.
8. Sirohydrochlorin => Siroheme. Reaction R02864. No gene is listed for this step.

NAD biosynthesis, tryptophan => quinolinate => NAD (module M00912, partly present):
1. L-Tryptophan => L-Formylkynurenine. L-Tryptophan + Oxygen <=> L-Formylkynurenine (R00678, EC 1.13.11.11). Catalysed by tryptophan 2,3-dioxygenase: HYN86_03365.
2. L-Formylkynurenine => L-Kynurenine. Reaction R01959. No gene is listed for this step.
3. L-Kynurenine => 3-Hydroxy-L-kynurenine. L-Kynurenine + Oxygen + NADPH + H+ <=> 3-Hydroxy-L-kynurenine + NADP+ + H2O (R01960, EC 1.14.13.9). Catalysed by kynurenine 3-monooxygenase: HYN86_02370.
4. 3-Hydroxy-L-kynurenine => 3-Hydroxyanthranilate. 3-Hydroxy-L-kynurenine + H2O <=> 3-Hydroxyanthranilate + L-Alanine (R02668, EC 3.7.1.3). Catalysed by kynureninase: kynU (HYN86_02420).
5. 3-Hydroxyanthranilate => 2-Amino-3-carboxymuconate semialdehyde. 3-Hydroxyanthranilate + Oxygen <=> 2-Amino-3-carboxymuconate semialdehyde (R02665, EC 1.13.11.6). Catalysed by 3-hydroxyanthranilate 3,4-dioxygenase: HYN86_05560.
6. 2-Amino-3-carboxymuconate semialdehyde => Quinolinate. Quinolinate + H2O <=> 2-Amino-3-carboxymuconate semialdehyde (R04293). Non-enzymatic.
7. Quinolinate => Nicotinate D-ribonucleotide. Nicotinate D-ribonucleotide + Diphosphate + CO2 <=> Quinolinate + 5-Phospho-alpha-D-ribose 1-diphosphate (R03348, EC 2.4.2.19). Catalysed by nicotinate-nucleotide pyrophosphorylase (carboxylating): nadC (HYN86_12580).
8. Nicotinate D-ribonucleotide => Deamino-NAD+. ATP + Nicotinate D-ribonucleotide <=> Diphosphate + Deamino-NAD+ (R03005, EC 2.7.7.18). Catalysed by nicotinate-nucleotide adenylyltransferase: HYN86_03435.
9. Deamino-NAD+ => NAD+. ATP + Deamino-NAD+ + Ammonia <=> AMP + Diphosphate + NAD+ (R00189, EC 6.3.1.5). Catalysed by NAD+ synthase: nadE (HYN86_08395).

Thiamine biosynthesis, prokaryotes, AIR (+ DXP/tyrosine) => TMP/TPP (module M00127, partly present):
1. Sulfur-carrier protein => Adenylyl-[sulfur-carrier protein]. Reaction R07459. No gene is listed for this step.
2. Adenylyl-[sulfur-carrier protein] => Thiocarboxy-[sulfur-carrier protein]. Reaction R07461. No gene is listed for this step.
3. New starting compound: L-Tyrosine => Iminoglycine. L-Tyrosine + S-Adenosyl-L-methionine + Reduced acceptor <=> Iminoglycine + 4-Cresol + 5'-Deoxyadenosine + L-Methionine + Acceptor (R10246, EC 4.1.99.19). Catalysed by 2-iminoacetate synthase: thiH (HYN86_07470).
4. 1-Deoxy-D-xylulose 5-phosphate + Iminoglycine + Thiocarboxy-[sulfur-carrier protein] => 2-[(2R,5Z)-2-Carboxy-4-methylthiazol-5(2H)-ylidene]ethyl phosphate. 1-Deoxy-D-xylulose 5-phosphate + Iminoglycine + Thiocarboxy-[sulfur-carrier protein] <=> 2-[(2R,5Z)-2-Carboxy-4-methylthiazol-5(2H)-ylidene]ethyl phosphate + Sulfur-carrier protein + 2 H2O (R10247, EC 2.8.1.10). Catalysed by thiazole synthase: HYN86_07475.
5. 2-[(2R,5Z)-2-Carboxy-4-methylthiazol-5(2H)-ylidene]ethyl phosphate => 2-(2-Carboxy-4-methylthiazol-5-yl)ethyl phosphate. Reaction R09977. No gene is listed for this step.
6. New starting compound: Aminoimidazole ribotide => 4-Amino-2-methyl-5-(phosphooxymethyl)pyrimidine. Aminoimidazole ribotide + S-Adenosyl-L-methionine <=> 4-Amino-2-methyl-5-(phosphooxymethyl)pyrimidine + 5'-Deoxyadenosine + L-Methionine + Formate + CO (R03472, EC 4.1.99.17). Catalysed by phosphomethylpyrimidine synthase: HYN86_07495.
7. 4-Amino-2-methyl-5-(phosphooxymethyl)pyrimidine => 4-Amino-5-hydroxymethyl-2-methylpyrimidine diphosphate. ATP + 4-Amino-2-methyl-5-(phosphooxymethyl)pyrimidine <=> ADP + 4-Amino-5-hydroxymethyl-2-methylpyrimidine diphosphate (R04509, EC 2.7.4.7). Catalysed by hydroxymethylpyrimidine/phosphomethylpyrimidine kinase: HYN86_07485.
8. 4-Amino-5-hydroxymethyl-2-methylpyrimidine diphosphate + 2-(2-Carboxy-4-methylthiazol-5-yl)ethyl phosphate => Thiamin monophosphate. 4-Amino-5-hydroxymethyl-2-methylpyrimidine diphosphate + 2-(2-Carboxy-4-methylthiazol-5-yl)ethyl phosphate <=> Thiamin monophosphate + Diphosphate + CO2 (R10712, EC 2.5.1.3). Catalysed by thiamine-phosphate pyrophosphorylase: HYN86_07480, HYN86_07490.
9. Thiamin monophosphate => Thiamin diphosphate. ATP + Thiamin monophosphate <=> ADP + Thiamin diphosphate (R00617, EC 2.7.4.16). Catalysed by thiamine-monophosphate kinase: thiL (HYN86_03620).

De novo pyrimidine biosynthesis, glutamine (+ PRPP) => UMP (module M00051, partly present):
1. L-Glutamine => Carbamoyl phosphate. 2 ATP + L-Glutamine + HCO3- + H2O <=> 2 ADP + Orthophosphate + L-Glutamate + Carbamoyl phosphate (R00575, EC 6.3.5.5). Catalysed by carbamoyl-phosphate synthase large subunit: HYN86_00490; carbamoyl-phosphate synthase small subunit: HYN86_01825.
2. Carbamoyl phosphate => N-Carbamoyl-L-aspartate. Carbamoyl phosphate + L-Aspartate <=> Orthophosphate + N-Carbamoyl-L-aspartate (R01397, EC 2.1.3.2). Catalysed by aspartate carbamoyltransferase catalytic subunit: HYN86_18340.
3. N-Carbamoyl-L-aspartate => (S)-Dihydroorotate. (S)-Dihydroorotate + H2O <=> N-Carbamoyl-L-aspartate (R01993, EC 3.5.2.3). Catalysed by dihydroorotase: HYN86_02675, HYN86_11425.
4. (S)-Dihydroorotate => Orotate. (S)-Dihydroorotate + Quinone <=> Orotate + Hydroquinone (R01868, EC 1.3.5.2). Catalysed by dihydroorotate dehydrogenase: HYN86_10355.
5. Orotate + 5-Phospho-alpha-D-ribose 1-diphosphate => Orotidine 5'-phosphate. Orotidine 5'-phosphate + Diphosphate <=> Orotate + 5-Phospho-alpha-D-ribose 1-diphosphate (R01870, EC 2.4.2.10). Catalysed by orotate phosphoribosyltransferase: HYN86_12165.
6. Orotidine 5'-phosphate => UMP. Orotidine 5'-phosphate <=> UMP + CO2 (R00965, EC 4.1.1.23). Catalysed by orotidine-5'-phosphate decarboxylase: pyrF (HYN86_10820).

Menaquinone biosynthesis, chorismate (+ polyprenyl-PP) => menaquinol (module M00116, partly present):
1. Chorismate <=> Isochorismate. Reaction R01717. No gene is listed for this step.
2. Isochorismate => 2-Succinyl-5-enolpyruvyl-6-hydroxy-3-cyclohexene-1-carboxylate. Isochorismate + 2-Oxoglutarate <=> 2-Succinyl-5-enolpyruvyl-6-hydroxy-3-cyclohexene-1-carboxylate + CO2 (R08165, EC 2.2.1.9). Catalysed by 2-succinyl-5-enolpyruvyl-6-hydroxy-3-cyclohexene-1-carboxylate synthase: menD (HYN86_15375).
3. 2-Succinyl-5-enolpyruvyl-6-hydroxy-3-cyclohexene-1-carboxylate => (1R,6R)-6-Hydroxy-2-succinylcyclohexa-2,4-diene-1-carboxylate. Reaction R08166. No gene is listed for this step.
4. (1R,6R)-6-Hydroxy-2-succinylcyclohexa-2,4-diene-1-carboxylate => 2-Succinylbenzoate. Reaction R04031. No gene is listed for this step.
5. 2-Succinylbenzoate => 2-Succinylbenzoyl-CoA. ATP + 2-Succinylbenzoate + CoA <=> AMP + Diphosphate + 2-Succinylbenzoyl-CoA (R04030, EC 6.2.1.26). Catalysed by o-succinylbenzoate---CoA ligase: HYN86_19670.
6. 2-Succinylbenzoyl-CoA => 1,4-Dihydroxy-2-naphthoyl-CoA. 2-Succinylbenzoyl-CoA <=> 1,4-Dihydroxy-2-naphthoyl-CoA + H2O (R07263, EC 4.1.3.36). Catalysed by naphthoate synthase: HYN86_15360.
7. 1,4-Dihydroxy-2-naphthoyl-CoA => 1,4-Dihydroxy-2-naphthoate. 1,4-Dihydroxy-2-naphthoyl-CoA + H2O <=> 1,4-Dihydroxy-2-naphthoate + CoA (R07262, EC 3.1.2.28). Catalysed by 1,4-dihydroxy-2-naphthoyl-CoA hydrolase: HYN86_19435.
8. 1,4-Dihydroxy-2-naphthoate + all-trans-Polyprenyl diphosphate => Demethylmenaquinol. all-trans-Polyprenyl diphosphate + 1,4-Dihydroxy-2-naphthoate <=> Demethylmenaquinol + Diphosphate + CO2 (R10757, EC 2.5.1.74). Catalysed by 1,4-dihydroxy-2-naphthoate polyprenyltransferase: menA (HYN86_15355).
9. Demethylmenaquinol => Menaquinol. Demethylmenaquinol + S-Adenosyl-L-methionine <=> Menaquinol + S-Adenosyl-L-homocysteine (R09736, EC 2.1.1.163). Catalysed by demethylmenaquinone methyltransferase / 2-methoxy-6-polyprenyl-1,4-benzoquinol methylase: HYN86_06800.

Pimeloyl-ACP biosynthesis, BioC-BioH pathway, malonyl-ACP => pimeloyl-ACP (module M00572, partly present):
1. Malonyl-[acyl-carrier protein] => Malonyl-[acp] methyl ester. Reaction R09543. No gene is listed for this step.
2. Malonyl-[acp] methyl ester => 3-Ketoglutaryl-[acp] methyl ester. Malonyl-[acp] methyl ester + Malonyl-[acyl-carrier protein] <=> 3-Ketoglutaryl-[acp] methyl ester + CO2 + Acyl-carrier protein (R10115, EC 2.3.1.179, 2.3.1.41). Catalysed by 3-oxoacyl-[acyl-carrier-protein] synthase I: HYN86_04930, HYN86_04950, HYN86_05015; 3-oxoacyl-[acyl-carrier-protein] synthase II: fabF (HYN86_05225).
3. 3-Ketoglutaryl-[acp] methyl ester => 3-Hydroxyglutaryl-[acp] methyl ester. 3-Ketoglutaryl-[acp] methyl ester + NADPH + H+ <=> 3-Hydroxyglutaryl-[acp] methyl ester + NADP+ (R10116, EC 1.1.1.100). Catalysed by 3-oxoacyl-[acyl-carrier protein] reductase: HYN86_05020, fabG (HYN86_14865).
4. 3-Hydroxyglutaryl-[acp] methyl ester => Enoylglutaryl-[acp] methyl ester. 3-Hydroxyglutaryl-[acp] methyl ester <=> Enoylglutaryl-[acp] methyl ester + H2O (R10117, EC 4.2.1.59). Catalysed by 3-hydroxyacyl-[acyl-carrier-protein] dehydratase: HYN86_04895, HYN86_13425.
5. Enoylglutaryl-[acp] methyl ester => Glutaryl-[acp] methyl ester. Reaction R10118. No gene is listed for this step.
6. Glutaryl-[acp] methyl ester => 3-Ketopimeloyl-[acp] methyl ester. Glutaryl-[acp] methyl ester + Malonyl-[acyl-carrier protein] <=> 3-Ketopimeloyl-[acp] methyl ester + CO2 + Acyl-carrier protein (R10119, EC 2.3.1.179, 2.3.1.41). Catalysed by 3-oxoacyl-[acyl-carrier-protein] synthase I: HYN86_04930, HYN86_04950, HYN86_05015; 3-oxoacyl-[acyl-carrier-protein] synthase II: fabF.
7. 3-Ketopimeloyl-[acp] methyl ester => 3-Hydroxypimeloyl-[acp] methyl ester. 3-Ketopimeloyl-[acp] methyl ester + NADPH + H+ <=> 3-Hydroxypimeloyl-[acp] methyl ester + NADP+ (R10120, EC 1.1.1.100). Catalysed by 3-oxoacyl-[acyl-carrier protein] reductase: HYN86_05020, fabG.
8. 3-Hydroxypimeloyl-[acp] methyl ester => Enoylpimeloyl-[acp] methyl ester. 3-Hydroxypimeloyl-[acp] methyl ester <=> Enoylpimeloyl-[acp] methyl ester + H2O (R10121, EC 4.2.1.59). Catalysed by 3-hydroxyacyl-[acyl-carrier-protein] dehydratase: HYN86_04895, HYN86_13425.
9. Enoylpimeloyl-[acp] methyl ester => Pimeloyl-[acyl-carrier protein] methyl ester. Reaction R10122. No gene is listed for this step.
10. Pimeloyl-[acyl-carrier protein] methyl ester => Pimeloyl-[acyl-carrier protein]. Reaction R09725. No gene is listed for this step.

Pantothenate biosynthesis, valine/L-aspartate => pantothenate (module M00119, partly present):
1. L-Valine <=> 3-Methyl-2-oxobutanoic acid. L-Valine + 2-Oxoglutarate <=> 3-Methyl-2-oxobutanoic acid + L-Glutamate (R01214, EC 2.6.1.42). Catalysed by branched-chain amino acid aminotransferase: HYN86_00675, HYN86_19610.
2. 3-Methyl-2-oxobutanoic acid => 2-Dehydropantoate. 5,10-Methylenetetrahydrofolate + 3-Methyl-2-oxobutanoic acid + H2O <=> Tetrahydrofolate + 2-Dehydropantoate (R01226, EC 2.1.2.11). Catalysed by 3-methyl-2-oxobutanoate hydroxymethyltransferase: panB (HYN86_19390).
3. 2-Dehydropantoate => (R)-Pantoate. Reaction R02472. No gene is listed for this step.
4. New starting compound: L-Aspartate => beta-Alanine. L-Aspartate <=> beta-Alanine + CO2 (R00489, EC 4.1.1.11). Catalysed by aspartate 1-decarboxylase: HYN86_03770.
5. (R)-Pantoate + beta-Alanine => Pantothenate. ATP + (R)-Pantoate + beta-Alanine <=> AMP + Diphosphate + Pantothenate (R02473, EC 6.3.2.1). Catalysed by pantoate--beta-alanine ligase: HYN86_03765.

Adenine ribonucleotide biosynthesis, IMP => ADP,ATP (module M00049, partly present):
1. IMP => N6-(1,2-Dicarboxyethyl)-AMP. GTP + IMP + L-Aspartate <=> GDP + Orthophosphate + N6-(1,2-Dicarboxyethyl)-AMP (R01135, EC 6.3.4.4). Catalysed by adenylosuccinate synthase: HYN86_10420.
2. N6-(1,2-Dicarboxyethyl)-AMP => AMP. N6-(1,2-Dicarboxyethyl)-AMP <=> Fumarate + AMP (R01083, EC 4.3.2.2). Catalysed by adenylosuccinate lyase: HYN86_20710.
3. AMP => ADP. Reaction R00127 or R00333. No gene is listed for this step.
4. ADP => ATP. ATP + NDP <=> ADP + Nucleoside triphosphate (R00331, EC 2.7.4.6). Catalysed by nucleoside-diphosphate kinase: HYN86_20545.

C1-unit interconversion, prokaryotes (module M00140, partly present):
1. Tetrahydrofolate => 5,10-Methylenetetrahydrofolate. 5,10-Methylenetetrahydrofolate + Glycine + H2O <=> Tetrahydrofolate + L-Serine (R00945, EC 2.1.2.1). Catalysed by glycine hydroxymethyltransferase: glyA (HYN86_12950).
2. 5,10-Methylenetetrahydrofolate <=> 5,10-Methenyltetrahydrofolate. 5,10-Methylenetetrahydrofolate + NADP+ <=> 5,10-Methenyltetrahydrofolate + NADPH (R01220, EC 1.5.1.5). Catalysed by methylenetetrahydrofolate dehydrogenase (NADP+) / methenyltetrahydrofolate cyclohydrolase: HYN86_01205.
3. 5,10-Methenyltetrahydrofolate <=> 10-Formyltetrahydrofolate. 5,10-Methenyltetrahydrofolate + H2O <=> 10-Formyltetrahydrofolate + H+ (R01655, EC 3.5.4.9). Catalysed by methylenetetrahydrofolate dehydrogenase (NADP+) / methenyltetrahydrofolate cyclohydrolase: HYN86_01205.
4. 10-Formyltetrahydrofolate => Tetrahydrofolate. Reaction R00943. No gene is listed for this step.

Biotin biosynthesis, pimeloyl-ACP/CoA => biotin (module M00123, partly present):
1. Pimeloyl-[acyl-carrier protein] => 8-Amino-7-oxononanoate. Pimeloyl-[acyl-carrier protein] + L-Alanine <=> 8-Amino-7-oxononanoate + Acyl-carrier protein + CO2 (R10124, EC 2.3.1.47). Catalysed by 8-amino-7-oxononanoate synthase: HYN86_03725, HYN86_10150.
2. New starting compound: Pimeloyl-CoA => 8-Amino-7-oxononanoate. Pimeloyl-CoA + L-Alanine <=> 8-Amino-7-oxononanoate + CoA + CO2 (R03210, EC 2.3.1.47). Catalysed by 8-amino-7-oxononanoate synthase: HYN86_03725, HYN86_10150.
3. 8-Amino-7-oxononanoate => 7,8-Diaminononanoate. Reaction R03231. No gene is listed for this step.
4. 7,8-Diaminononanoate => Dethiobiotin. Reaction R03182. No gene is listed for this step.
5. Dethiobiotin => Biotin. Dethiobiotin + Sulfur donor + 2 S-Adenosyl-L-methionine + 2 e- + 2 H+ <=> Biotin + 2 L-Methionine + 2 5'-Deoxyadenosine (R01078, EC 2.8.1.6). Catalysed by biotin synthase: bioB (HYN86_03670).

Further reactions:
  2-Methoxy-6-all-trans-polyprenyl-1,4-benzoquinol => 5-Methoxy-2-methyl-3-(all-trans-polyprenyl)benzene-1,4-diol. S-Adenosyl-L-methionine + 2-Methoxy-6-all-trans-polyprenyl-1,4-benzoquinol <=> S-Adenosyl-L-homocysteine + 5-Methoxy-2-methyl-3-(all-trans-polyprenyl)benzene-1,4-diol (R09737, EC 2.1.1.201). Catalysed by demethylmenaquinone methyltransferase / 2-methoxy-6-polyprenyl-1,4-benzoquinol methylase: HYN86_06800.
  Coproporphyrin III => Fe-coproporphyrin III. Fe-coproporphyrin III + 2 H+ <=> Coproporphyrin III + Fe2+ (R11329, EC 4.99.1.9). Catalysed by protoporphyrin/coproporphyrin ferrochelatase: HYN86_04205.
  Glycine => Iminoglycine. Glycine + Oxygen <=> Iminoglycine + Hydrogen peroxide (R07463, EC 1.4.3.19). Catalysed by glycine oxidase: HYN86_08685.
  D-Fructose 6-phosphate => D-Mannose 6-phosphate. D-Mannose 6-phosphate <=> D-Fructose 6-phosphate (R00772, EC 5.3.1.8). Catalysed by mannose-6-phosphate isomerase: HYN86_01365.
  UDP-glucose => UDP-glucuronate. UDP-glucose + H2O + 2 NAD+ <=> UDP-glucuronate + 2 NADH + 2 H+ (R00286, EC 1.1.1.22). Catalysed by UDPglucose 6-dehydrogenase: HYN86_01770, HYN86_18755.
  beta-D-Glucuronoside => D-Glucuronate. H2O + beta-D-Glucuronoside <=> D-Glucuronate + Alcohol (R01478, EC 3.2.1.31). Catalysed by beta-glucuronidase: HYN86_00820, HYN86_17155.
  2-Oxo-3-hydroxy-4-phosphobutanoate <=> O-Phospho-4-hydroxy-L-threonine. O-Phospho-4-hydroxy-L-threonine + 2-Oxoglutarate <=> 2-Oxo-3-hydroxy-4-phosphobutanoate + L-Glutamate (R05085, EC 2.6.1.52). Catalysed by phosphoserine aminotransferase: HYN86_11490.
  3-Amino-2-oxopropyl phosphate => Pyridoxine phosphate. 3-Amino-2-oxopropyl phosphate + 1-Deoxy-D-xylulose 5-phosphate <=> Pyridoxine phosphate + Orthophosphate + 2 H2O (R05838, EC 2.6.99.2). Catalysed by pyridoxine 5-phosphate synthase: HYN86_07940.
  Pyridoxine phosphate => Pyridoxal phosphate. Pyridoxine phosphate + Oxygen <=> Hydrogen peroxide + Pyridoxal phosphate (R00278, EC 1.4.3.5). Catalysed by pyridoxamine 5'-phosphate oxidase: pdxH (HYN86_18325).
  Thiamin monophosphate => Thiamine. Thiamin monophosphate + H2O <=> Thiamine + Orthophosphate (R02135, EC 3.1.3.1). Catalysed by alkaline phosphatase: HYN86_18080.
  Thiamine => Thiamin diphosphate. ATP + Thiamine <=> AMP + Thiamin diphosphate (R00619, EC 2.7.6.2). Catalysed by thiamine pyrophosphokinase: HYN86_10200.
  GTP => (8S)-3',8-Cyclo-7,8-dihydroguanosine 5'-triphosphate. GTP + S-Adenosyl-L-methionine + Reduced acceptor <=> (8S)-3',8-Cyclo-7,8-dihydroguanosine 5'-triphosphate + 5'-Deoxyadenosine + L-Methionine + Acceptor (R09394, EC 4.1.99.22). Catalysed by GTP 3',8-cyclase: moaA (HYN86_19025).
  Precursor Z => Molybdopterin. Precursor Z + 2 Thiocarboxy-[sulfur-carrier protein] <=> Molybdopterin + 2 Sulfur-carrier protein (R09395, EC 2.8.1.12). Catalysed by molybdopterin synthase catalytic subunit: HYN86_19035.
  Adenylated molybdopterin => Molybdoenzyme molybdenum cofactor. Adenylated molybdopterin + Molybdate <=> Molybdoenzyme molybdenum cofactor + AMP + H2O (R09735, EC 2.10.1.1). Catalysed by molybdopterin molybdotransferase: HYN86_19060.
  3-Aminopropanal => beta-Alanine. 3-Aminopropanal + NAD+ + H2O <=> beta-Alanine + NADH + H+ (R00904, EC 1.2.1.3). Catalysed by aldehyde dehydrogenase (NAD+): HYN86_19400.
  Chorismate => 4-Amino-4-deoxychorismate. Chorismate + L-Glutamine <=> 4-Amino-4-deoxychorismate + L-Glutamate (R01716, EC 2.6.1.85). Catalysed by para-aminobenzoate synthetase component I: HYN86_10025.
  Phylloquinone => Phylloquinol. Phylloquinone + NADH + H+ <=> Phylloquinol + NAD+ (R03816, EC 1.6.5.2). Catalysed by NAD(P)H dehydrogenase (quinone): HYN86_18275, HYN86_19270.
  Heme => Heme O. Heme + H2O + trans,trans-Farnesyl diphosphate <=> Heme O + Diphosphate (R07411, EC 2.5.1.141). Catalysed by heme o synthase: cyoE (HYN86_07760).
  Heme O => Heme A. Heme O + H2O + 2 Acceptor <=> Heme A + 2 Reduced acceptor (R07412, EC 1.17.99.9). Catalysed by heme a synthase: HYN86_20195.
  GTP => 7,8-Dihydroneopterin 3'-triphosphate. GTP + H2O <=> 7,8-Dihydroneopterin 3'-triphosphate + Formate (R00424, EC 3.5.4.16). Catalysed by GTP cyclohydrolase IA: HYN86_10610.
  7,8-Dihydroneopterin 3'-triphosphate => 6-Pyruvoyltetrahydropterin. 7,8-Dihydroneopterin 3'-triphosphate <=> 6-Pyruvoyltetrahydropterin + Triphosphate (R04286, EC 4.2.3.12). Catalysed by 6-pyruvoyltetrahydropterin/6-carboxytetrahydropterin synthase: HYN86_01375, HYN86_02880.
  4-Methyl-5-(2-phosphooxyethyl)thiazole + 4-Amino-5-hydroxymethyl-2-methylpyrimidine diphosphate => Thiamin monophosphate. 4-Amino-5-hydroxymethyl-2-methylpyrimidine diphosphate + 4-Methyl-5-(2-phosphooxyethyl)thiazole <=> Diphosphate + Thiamin monophosphate (R03223, EC 2.5.1.3). Catalysed by thiamine-phosphate pyrophosphorylase: HYN86_07480, HYN86_07490.
  Menaquinone => Menaquinol. Menaquinone + H+ + NADH <=> Menaquinol + NAD+ (R02964, EC 1.6.5.2). Catalysed by NAD(P)H dehydrogenase (quinone): HYN86_18275, HYN86_19270.
  NAD+ => NADP+. ATP + NAD+ <=> ADP + NADP+ (R00104, EC 2.7.1.23). Catalysed by NAD+ kinase: HYN86_07930.
  Dihydrofolate <=> Folate. Dihydrofolate + NAD+ <=> Folate + NADH + H+ (R02235, EC 1.5.1.3). Catalysed by dihydrofolate reductase: HYN86_06805.
  Folate => Tetrahydrofolate. Tetrahydrofolate + 2 NAD+ <=> Folate + 2 NADH + 2 H+ (R00937, EC 1.5.1.3). Catalysed by dihydrofolate reductase: HYN86_06805.
  Tetrahydrofolate <=> THF-L-glutamate. ATP + Tetrahydrofolate + L-Glutamate <=> ADP + Orthophosphate + THF-L-glutamate (R00942, EC 6.3.2.17). Catalysed by dihydrofolate synthase / folylpolyglutamate synthase: HYN86_02250.
  Folate => Tetrahydrofolate. Tetrahydrofolate + 2 NADP+ <=> Folate + 2 NADPH + 2 H+ (R00940, EC 1.5.1.3). Catalysed by dihydrofolate reductase: HYN86_06805.
  Dihydrofolate <=> Folate. Dihydrofolate + NADP+ <=> Folate + NADPH + H+ (R02236, EC 1.5.1.3). Catalysed by dihydrofolate reductase: HYN86_06805.
  4-Amino-5-hydroxymethyl-2-methylpyrimidine => 4-Amino-2-methyl-5-(phosphooxymethyl)pyrimidine. ATP + 4-Amino-5-hydroxymethyl-2-methylpyrimidine <=> ADP + 4-Amino-2-methyl-5-(phosphooxymethyl)pyrimidine (R03471, EC 2.7.1.49). Catalysed by hydroxymethylpyrimidine/phosphomethylpyrimidine kinase: HYN86_07485.
  Enzyme N6-(dihydrolipoyl)lysine <=> Enzyme N6-(lipoyl)lysine. Enzyme N6-(dihydrolipoyl)lysine + NAD+ <=> Enzyme N6-(lipoyl)lysine + NADH + H+ (R07618, EC 1.8.1.4). Catalysed by dihydrolipoyl dehydrogenase: lpdA (HYN86_10010), lpdA (HYN86_19190).
  L-Methionine => S-Adenosyl-L-methionine. Orthophosphate + Diphosphate + S-Adenosyl-L-methionine <=> ATP + L-Methionine + H2O (R00177, EC 2.5.1.6). Catalysed by S-adenosylmethionine synthetase: HYN86_06890.
  Nicotinate => Nicotinate D-ribonucleotide. Nicotinate D-ribonucleotide + Diphosphate + ADP + Orthophosphate <=> Nicotinate + 5-Phospho-alpha-D-ribose 1-diphosphate + ATP + H2O + H+ (R01724, EC 6.3.4.21). Catalysed by nicotinate phosphoribosyltransferase: pncB (HYN86_11540).
  Cob(I)alamin => Cobamide coenzyme. ATP + Cob(I)alamin <=> Triphosphate + Cobamide coenzyme (R01492, EC 2.5.1.17). Catalysed by cob(I)alamin adenosyltransferase: HYN86_20680.
  3-(4-Hydroxyphenyl)pyruvate => Homogentisate. 3-(4-Hydroxyphenyl)pyruvate + Oxygen <=> Homogentisate + CO2 (R02521, EC 1.13.11.27). Catalysed by 4-hydroxyphenylpyruvate dioxygenase: hppD (HYN86_03355).
  L-Cysteine => [Enzyme]-S-sulfanylcysteine. [Enzyme]-cysteine + L-Cysteine <=> [Enzyme]-S-sulfanylcysteine + L-Alanine (R07460, EC 2.8.1.7). Catalysed by cysteine desulfurase: HYN86_11705, HYN86_17180.
  7,8-Dihydrobiopterin => Tetrahydrobiopterin. Tetrahydrobiopterin + NADP+ <=> 7,8-Dihydrobiopterin + NADPH + H+ (R11765, EC 1.5.1.3). Catalysed by dihydrofolate reductase: HYN86_06805.
  THF-polyglutamate <=> THF-polyglutamate. ATP + THF-polyglutamate(n) + L-Glutamate <=> ADP + Orthophosphate + THF-polyglutamate(n+1) (R04241, EC 6.3.2.17). Catalysed by dihydrofolate synthase / folylpolyglutamate synthase: HYN86_02250.

Modules complete in this genome:
  Pyrimidine ribonucleotide biosynthesis, UMP => UDP/UTP,CDP/CTP (M00052)
  Coenzyme A biosynthesis, pantothenate => CoA (M00120)
  Heme biosynthesis, plants and bacteria, glutamate => heme (M00121)
  Lipoic acid biosynthesis, plants and bacteria, octanoyl-ACP => dihydrolipoyl-E2/H (M00881)
